EMBL GEMs Bacillus thuringiensis serovar konkukian str 97 27: Valine, leucine and isoleucine degradation
Organism: Bacillus thuringiensis serovar konkukian str 97 27
7 reactions and 9 genes.
The model file names no subsystems; reactions are grouped by the subsystem or pathway that their identifiers have in BiGG, VMH, KEGG or MetaCyc, so a group may be only a fragment of its pathway.

1. 3-hydroxyacyl-CoA dehydratase (3-hydroxyisobutyryl-CoA) (mitochondria), EC 4.2.1.17
   H2O + 2-Methylprop-2-enoyl-CoA → (S)-3-Hydroxyisobutyryl-CoA  (cytosol)

2. 2 Methylprop 2 enoyl CoA  2 Methylbut 2 enoyl CoA, EC 4.2.1.17
   H2O + Trans-2-Methylbut-2-enoyl-CoA ⇌ (S)-3-Hydroxy-2-methylbutyryl-CoA  (cytosol)
   Genes: YP_036657.1 or YP_038575.1

3. 3 hydroxyacyl CoA dehydrogenase  2 Methylacetoacetyl CoA, EC 1.1.1.35
   NAD+ + (S)-3-Hydroxy-2-methylbutyryl-CoA ⇌ H+ + NADH + 2-Methyl-3-acetoacetyl-CoA  (cytosol)
   Genes: YP_039029.1

4. 2-Methylacetyl-CoA thiolase, EC 2.3.1.9
   CoA + 2-Methyl-3-acetoacetyl-CoA → Acetyl-CoA + Propanoyl-CoA  (cytosol)
   Genes: YP_038084.1 or YP_039028.1

5. 2-oxoisovalerate dehydrogenase (acylating; 4-methyl-2-oxopentaoate), EC 1.2.1.25
   4-Methyl-2-oxopentanoate + CoA + NAD+ → CO2 + NADH + Isovaleryl-CoA  (cytosol)
   Genes: YP_038222.1 and YP_038223.1 and YP_038224.1 and YP_038225.1

6. 2-oxoisovalerate dehydrogenase (acylating; 3-methyl-2-oxobutanoate), EC 1.2.1.25
   3-Methyl-2-oxobutanoate + CoA + NAD+ → CO2 + NADH + Isobutyryl-CoA  (cytosol)
   Genes: YP_038222.1 and YP_038223.1 and YP_038224.1 and YP_038225.1

7. 2-oxoisovalerate dehydrogenase (acylating; 3-methyl-2-oxopentanoate), EC 1.2.1.25
   (S)-3-Methyl-2-oxopentanoate + CoA + NAD+ → CO2 + NADH + 2-Methylbutanoyl-CoA  (cytosol)
   Genes: YP_038222.1 and YP_038223.1 and YP_038224.1 and YP_038225.1